MIT1002_union_SEED_model (C-CoMP-STC/GEM-mit1002): Butanoate metabolism
Organism: Alteromonas macleodii
8 reactions and 13 genes.
The model file names no subsystems; reactions are grouped by the subsystem or pathway that their identifiers have in BiGG, VMH, KEGG or MetaCyc, so a group may be only a fragment of its pathway.

1. Butanoate:CoA ligase (AMP-forming), EC 6.2.1.2, 6.2.1.3
   ATP + CoA + Butyrate -> PPi + AMP + H+ + Butyryl-CoA  (cytosol_0)
   Genes: MIT1002_02588 or MIT1002_00765 or MIT1002_02363

2. butanal NAD plus oxidoreductase CoA acylating, EC 1.2.1.10, 1.2.1.57, 1.2.1.87
   NADH + H+ + Butyryl-CoA -> NAD + CoA + Butanal  (cytosol_0)
   Genes: MIT1002_02098

3. Acetoin racemase, EC 5.1.2.4
   ACTN <-> (S)-Acetoin  (cytosol_0)
   Genes: MIT1002_00441

4. Acetoin:NAD+ oxidoreductase, EC 1.1.1.-, 1.1.1.304, 1.1.1.5
   NAD + ACTN <-> NADH + H+ + DTYL  (cytosol_0)
   Genes: MIT1002_03299 or MIT1002_02938

5. 4-Hydroxybutanoate:NAD+ oxidoreductase, EC 1.1.1.61, 1.2.1.16
   NAD + 4-Hydroxybutanoate <-> NADH + H+ + 4-Oxobutanoate  (cytosol_0)
   Genes: MIT1002_03989

6. 4-hydroxybutanoate:NADP+ oxidoreductase, EC 1.1.1.-, 1.1.1.co, 1.2.1.16
   NADP + 4-Hydroxybutanoate <-> NADPH + H+ + 4-Oxobutanoate  (cytosol_0)
   Genes: MIT1002_03989

7. Acetoacetate:CoA ligase (AMP-forming), EC 6.2.1.16
   ATP + CoA + Acetoacetate -> PPi + AMP + H+ + Acetoacetyl-CoA  (cytosol_0)
   Genes: MIT1002_02363 or MIT1002_02540 or MIT1002_02539 or MIT1002_00801 or MIT1002_03360 or MIT1002_02588 or MIT1002_00765

8. acetyl-CoA: 4-hydroxybutanoate CoA transferase, EC 2.8.3.-
   Acetyl-CoA + 4-Hydroxybutanoate <-> Acetate + 4-Hydroxybutyryl-CoA  (cytosol_0)
   Genes: MIT1002_00137